One subsystem of reconstructor (mishakula-group/BioEMMA_article), a genome-scale metabolic model of an organism or community that the file does not name: 20 reactions and 23 genes.
The model file names no subsystems; reactions are grouped by the subsystem or pathway that their identifiers have in BiGG, VMH, KEGG or MetaCyc, so a group may be only a fragment of its pathway.

1. sedoheptulose 7-phosphate isomerase, EC 5.3.1.28
   Sedoheptulose7-phosphate ⇌ D-Glycero-D-manno-heptose7-phosphate  (cytosol)
   Genes: adi:B5T_03502 or eco:b0222

2. D-glycero-D-manno-heptose 7-phosphate kinase, EC 2.7.1.167
   ATP + D-Glycero-D-manno-heptose7-phosphate ⇌ ADP + H+ + D-Glycero-D-manno-heptose1-7-bisphosphate  (cytosol)
   Genes: eco:b3052

3. D-Glycero-Beta-D-Manno-Heptose 1,7-Bisphosphate 7-Phosphohydrolase, EC 3.1.3.82
   D-Glycero-D-manno-heptose1-7-bisphosphate + H2O ⇌ D-Glycero-D-manno-heptose1-phosphate + Phosphate  (cytosol)
   Genes: eco:b0200

4. D-glycero-D-manno-hepose 1-phosphate adenyltransferase, EC 2.7.7.70
   ATP + D-Glycero-D-manno-heptose1-phosphate → PPi + ADP-D-glycero-D-manno-heptose  (cytosol)
   Genes: eco:b3052

5. ADP-D-glycero-D-manno-heptose 6-epimerase, EC 5.1.3.20
   ADP-D-glycero-D-manno-heptose ⇌ ADP-L-glycero-D-manno-heptose  (cytosol)
   Genes: eco:b3619

6. D-glycero-alpha-D-manno-heptose 7-phosphate aldose-ketose-isomerase, EC 5.3.1.28
   Sedoheptulose7-phosphate ⇌ (5R)-5-[(1R)-1-hydroxy-2-(phosphonatooxy)ethyl]-alpha-D-lyxopyranose  (cytosol)
   Genes: adi:B5T_03502 or eco:b0222

7. Udp-2,3-Diacylglucosamine Pyrophosphatase, EC 3.6.1.54
   UDP-2,3-bis(3-hydroxytetradecanoyl)glucosamine + H2O → Lipid X + 2 H+ + UMP  (cytosol)
   Genes: eco:b0524

8. Udp-2,3-Bis(3-Hydroxytetradecanoyl)Glucosamine:2,3-Bis-(3-Hydroxytetradecanoyl)-Alpha-D-Glucosaminyl-1-Phosphate 2,3-Bis(3-Hydroxytetradecanoyl)-Glucosaminyltransferase, EC 2.4.1.182
   UDP-2,3-bis(3-hydroxytetradecanoyl)glucosamine + Lipid X ⇌ UDP + Lipid A disaccharide  (cytosol)
   Genes: eco:b0182

9. Lipid-A 4'-Kinase, EC 2.7.1.130
   Lipid A disaccharide + ATP ⇌ ADP + H+ + Lipid IV(A)  (cytosol)
   Genes: eco:b0915 or nco:AAW31_10885

10. Cmp-3-Deoxy-D-Manno-Oct-2-Ulosonate:Lipid Iva 3-Deoxy-D-Manno-Oct-2-Ulosonate Transferase, EC 2.4.99.12
   Lipid IV(A) + CMP-KDO ⇌ CMP + H+ + KDO-lipid IV(A)  (cytosol)
   Genes: eco:b3633 or hhl:Halha_2401 or hor:Hore_18890

11. Cmp-3-Deoxy-D-Manno-Oct-2-Ulosonate:(Kdo)-Lipid Iva 3-Deoxy-D-Manno-Oct-2-Ulosonate Transferase, EC 2.4.99.13
   KDO-lipid IV(A) + CMP-KDO ⇌ CMP + H+ + kdo2-lipid iva  (cytosol)
   Genes: eco:b3633 or hhl:Halha_2401 or hor:Hore_18890

12. LAUROYLACYLTRAN-RXN, EC 2.3.1.-, 2.3.1.241
   kdo2-lipid iva + Dodecanoyl-ACP ⇌ Lauroyl-KDO2-lipid IV(A) + ACP  (cytosol)
   Genes: eco:b1054 or gqu:AWC35_01185

13. Endotoxin Synthesis (myristoyl transferase), EC 2.3.1.-
   kdo2-lipid a + ACP ⇌ Lauroyl-KDO2-lipid IV(A) + Myristoyl-ACP  (cytosol)
   Genes: eco:b1855 or btrh:F543_17070

14. (3R)-3-Hydroxymyristoyl-[Acyl-Carrier Protein]:Udp-3-O-[(3R)-3-Hydroxymyristoyl]-Alpha-D-Glucosamine N-Acetyltransferase, EC 2.3.1.191
   UDP-2,3-bis(3-hydroxytetradecanoyl)glucosamine + ACP ⇌ UDP-3-O-(beta-hydroxymyristoyl)-D-glucosamine + HMA  (cytosol)
   Genes: eco:b0179

15. LpxC deacetylase, EC 3.5.1.108
   H2O + UDP-3-O-(beta-hydroxymyristoyl)-N-acetylglucosamine ⇌ Acetate + UDP-3-O-(beta-hydroxymyristoyl)-D-glucosamine  (cytosol)
   Genes: eco:b0096

16. (R)-3-Hydroxytetradecanoly-[Acyl-Carrier-Protein]:Udp-N-Acetyl-Glucosamine 3-O-(3-Hydroxytetradecanoyl)Transferase, EC 2.3.1.129
   UDP-N-acetylglucosamine + H+ + HMA ⇌ UDP-3-O-(beta-hydroxymyristoyl)-N-acetylglucosamine + ACP  (cytosol)
   Genes: eco:b0181

17. D-Glycero-Alpha-D-Manno-Heptose 1,7-Bisphosphate 7-Phosphohydrolase, EC 3.1.3.83
   (5R)-5-[(1R)-1-hydroxy-2-(phosphonatooxy)ethyl]-1-O-phosphonato-alpha-D-lyxopyranose + H2O ⇌ 1-O-phosphonato-D-glycero-alpha-D-manno-heptopyranose + Phosphate  (cytosol)
   Genes: eco:b0200

18. 2-Dehydro-3-deoxy-D-octonate-8-phosphate, EC 2.5.1.55, 4.1.2.16
   H2O + Phosphoenolpyruvate + D-Arabinose5-phosphate → Phosphate + 3-Deoxy-D-manno-octulosonate8-phosphate  (cytosol)
   Genes: eco:b1215

19. 3-Deoxy-Manno-Octulosonate-8-Phosphatase, EC 3.1.3.45
   3-Deoxy-D-manno-octulosonate8-phosphate + H2O → KDO + Phosphate  (cytosol)
   Genes: eco:b3198 or era:ERE_05920

20. CTP:3-deoxy-D-manno-octulosonate cytidylyltransferase, EC 2.7.7.38
   CTP + KDO → CMP-KDO + PPi + H+  (cytosol)
   Genes: eco:b0918

Subsystem: Lipopolysaccharide biosynthesis